Limonene and pinene degradation in Aeromonas hydrophila subsp. hydrophila (strain ATCC 7966 / NCIB 9240)
Subsystem of Path2Models BMID000000141012, a genome-scale metabolic model of Aeromonas hydrophila subsp. hydrophila (strain ATCC 7966 / NCIB 9240). It holds 4 reactions and 5 genes.
The model assigns no subsystems; reactions are grouped by the KEGG pathway of their KEGG reaction, so a group may be only a fragment of its pathway. Arrows are two-way because the pipeline did not curate directions.

- H2O + perillyl aldehyde + NAD(+) <=> 2 H(+) + NADH(2-) + perillate in the intracellular. Aldehyde:NAD+ oxidoreductase (EC 1.2.1.3), encoded by exaC [AHA_1248]. KEGG R06366.
- 3-Hydroxy-2,6-dimethyl-5-methylene-heptanoyl-CoA <=> trans-2-Methyl-5-isopropylhexa-2,5-dienoyl-CoA + H2O in the intracellular. trans-2-Methyl-5-isopropylhexa-2,5-dienoyl-CoA hydro-lyase (EC 4.2.1.17), encoded by fadB [AHA_0139] or fadJ [AHA_2154]. KEGG R06412.
- 3-Hydroxy-2,6-dimethyl-5-methylene-heptanoyl-CoA <=> cis-2-Methyl-5-isopropylhexa-2,5-dienoyl-CoA + H2O in the intracellular. cis-2-Methyl-5-isopropylhexa-2,5-dienoyl-CoA hydro-lyase (EC 4.2.1.17), encoded by fadB [AHA_0139] or fadJ [AHA_2154]. KEGG R06411.
- CoA + 2,6-Dimethyl-5-methylene-3-oxo-heptanoyl-CoA <=> propionyl-CoA(4-) + 3-Isopropylbut-3-enoyl-CoA in the intracellular. 2,6-Dimethyl-5-methylene-3-oxo-heptanoyl-CoA C-acetyltransferase (EC 2.3.1.-), encoded by AHA_RS12195 [AHA_2414] or AHA_RS15420 [AHA_3047]. KEGG R06414.

Genes: exaC, fadB, fadJ, AHA_RS12195, AHA_RS15420